Organism: Saccharomyces cerevisiae
Category: Metabolite Pathway / Metabolic

## Reactions and transport
1. Hydrogen Ion + Glycerone phosphate + NADPH => NADP + Glycerol 3-phosphate
2. (2E)-Hexadecenoyl-CoA + Glycerol 3-phosphate => Coenzyme A + 1-palmitoylglycerol 3-phosphate; catalyst: Glycerol-3-phosphate O-acyltransferase (GPT2, SCT1)
3. Palmityl-CoA + 1-palmitoylglycerol 3-phosphate => Coenzyme A + PA(12:0/18:1(9Z)); catalyst: oleoyl-CoA: lysophosphatidate acyltransferase (LOA1, ALE1, TGL4, SLC1, TGL5)
4. Transport: PA(12:0/18:1(9Z)) [Endoplasmic Reticulum] => PA(12:0/18:1(9Z)) [Mitochondrial Outer Membrane]; transporter: ERMES COMPLEX (MMM1, MDM12, MDM10, MDM34)
5. Transport: PA(12:0/18:1(9Z)) [Mitochondrial Outer Membrane] => PA(12:0/18:1(9Z)) [Inner Membrane]; transporter: Ups1/Mdm35p heterodimer (UPS1, MDM35)
6. PA(12:0/18:1(9Z)) + Cytidine triphosphate + Hydrogen Ion => CDP-DG(12:0/18:1(9Z)) + Pyrophosphate; catalyst: Phosphatidate cytidylyltransferase (CDS1, TAM41); EC 2.7.7.41
7. CDP-DG(12:0/18:1(9Z)) + Glycerol 3-phosphate => Cytidine monophosphate + Hydrogen Ion + PGP(12:0/18:1(9Z)); catalyst: CDP-diacylglycerol--glycerol-3-phosphate 3-phosphatidyltransferase (PGS1); EC 2.7.8.5
8. Water + PGP(12:0/18:1(9Z)) => Phosphate + PG(12:0/18:1(9Z)); catalyst: Phosphatidylglycerophosphatase GEP4, mitochondrial (GEP4); EC 3.1.3.27
9. CDP-DG(18:1(9Z)/24:1(9Z)) + PG(12:0/18:1(9Z)) => Cytidine monophosphate + Hydrogen Ion + CL(12:0/18:1(9Z)/18:1(9Z)/24:1(9Z)); catalyst: Cardiolipin synthase (CMP-forming) (CRD1); EC 2.7.8.41
10. CL(12:0/18:1(9Z)/18:1(9Z)/24:1(9Z)) => CL(12:0/18:1(9Z)/18:1(9Z)/24:1(9Z)) (the change is not specified)
11. CL(12:0/18:1(9Z)/18:1(9Z)/24:1(9Z)) => 1-MLCL(0:0/16:0/16:0/16:0); catalyst: lipase Cldp1 (CENPK1137D_3078)
12. 1-MLCL(0:0/16:0/16:0/16:0) => 2-MLCL(16:0/16:0/16:0/0:0)
13. 2-MLCL(16:0/16:0/16:0/0:0) => 2-MLCL(16:0/16:0/16:0/0:0) (the change is not specified)
14. 2-MLCL(16:0/16:0/16:0/0:0) => CL(12:0/18:1(9Z)/18:1(9Z)/24:1(9Z)); catalyst: transacylase Taz1p (CENPK1137D_1833)

## Proteins
Glycerol-3-phosphate O-acyltransferase 2 (GPT2, P36148); Glycerol-3-phosphate O-acyltransferase 1 (SCT1, P32784); acyl-CoA:lyso-phospholipid acyltransferase (ALE1, Q08548); Probable 1-acyl-sn-glycerol-3-phosphate acyltransferase (SLC1, P33333); Lipase 4 (TGL4, P36165); Lysophosphatidic acid:oleoyl-CoA acyltransferase 1 (LOA1, Q06508); Lipase 5 (TGL5, Q12043); CDP-diacylglycerol--glycerol-3-phosphate 3-phosphatidyltransferase (PGS1, P25578); Phosphatidate cytidylyltransferase, mitochondrial (TAM41, P53230); Phosphatidylglycerophosphatase GEP4, mitochondrial (GEP4, P38812); Protein UPS1, mitochondrial (UPS1, Q05776); Mitochondrial distribution and morphology protein 34 (MDM34, P53083); Phosphatidate cytidylyltransferase (CDS1, P38221); Mitochondrial distribution and morphology protein 35 (MDM35, O60200); Maintenance of mitochondrial morphology protein 1 (MMM1, P41800); Mitochondrial distribution and morphology protein 10 (MDM10, P18409); Mitochondrial distribution and morphology protein 12 (MDM12, Q92328); Cardiolipin synthase (CMP-forming) (CRD1, Q07560); lipase Cldp1 (CENPK1137D_3078, N1P9W4); transacylase Taz1p (CENPK1137D_1833, N1NWI7)

## Metabolites
(2E)-Hexadecenoyl-CoA; 1-MLCL(0:0/16:0/16:0/16:0); 1-palmitoylglycerol 3-phosphate; 2-MLCL(16:0/16:0/16:0/0:0); CDP-DG(12:0/18:1(9Z)); CDP-DG(18:1(9Z)/24:1(9Z)); CL(12:0/18:1(9Z)/18:1(9Z)/24:1(9Z)); Coenzyme A; Cytidine monophosphate; Cytidine triphosphate; Glycerol 3-phosphate; Glycerone phosphate; Hydrogen Ion; NADP; NADPH; PA(12:0/18:1(9Z)); PG(12:0/18:1(9Z)); PGP(12:0/18:1(9Z)); Palmityl-CoA; Phosphate; Pyrophosphate; Water

## Summary
The biosynthesis of cardiolipin (CL) begins in the endoplasmic reticulum. Glycerone phosphate interacts with an NADPH resulting in the release of NADP and glycerol 3-phosphate. Glycerol 3-phosphate reacts with glycerol-3-phosphate O-acyltransferase resulting in the release of 1-acyl-sn-glycerol 3-phosphate (lysophosphatidic acid or LysoPA). The resulting compound reacts with an acyl-CoA via lysophosphatidate acyltransferase, resulting in the release of a phosphatidic acid (PA or 1,2-diacyl-sn-glycerol 3-phosphate). Phosphatidic acid is transported to the mitochondrial outer membrane. Once in, it gets transported into the mitochondrial inner membrane. The phosphatidic acid reacts with cytidine triphosphate through a phosphatidate cytidyltransferase resulting in the release of a CDP-diacylglycerol (CDP-DG). The resulting compound reacts with a glycerol 3-phosphate through a CDP-diacylglycerol-glycerol-3-phosphate 3-phosphatidyltransferase resulting in the release of cytidine monophosphate and phosphatidylglycerophosphate (PGP). PGP reacts with phosphatidylglycerophosphatase GEP4 resulting in the release of phosphatidylglycerol (PG). PG reacts with a CDP-DG through a cardiolipin synthase resulting in the release of CL and cytidine monophosphate. Cardiolipin remodelling begins with the removal of an acyl chain to form 1-monolysocardiolipin (1-MLCL) via the lipase Cld1p. This is followed by the enzyme Taz1p transferring an acyl chain from a phospholipid (e.g. phosphatidylcholine) to reform cardiolipin.

## References
PMID 8196651, PMID 7961476, PMID 15210723, PMID 7476212, PMID 8789261, PMID 9169874, PMID 11544256, PMID 8196765, PMID 24374639, PMID 7608137, PMID 1332308, PMID 8972579, PMID 8203164

Pathway: Cardiolipin Biosynthesis CL(12:0/18:1(9Z)/18:1(9Z)/24:1(9Z)) (SMP0007160, PW008018)